One subsystem of m9-EX_glcn_e:7.44Context_Model (extrevaro/e-merlin), a genome-scale metabolic model of Pseudomonas putida KT2440: 3 reactions and 2 genes.
The model file names no subsystems; reactions are grouped by the subsystem or pathway that their identifiers have in BiGG, VMH, KEGG or MetaCyc, so a group may be only a fragment of its pathway.

- H2O + Diphosphate -> 2 Phosphate in the cytosol. Inorganic diphosphatase, encoded by PP_0538.
- 47 GDP C10H12N5O11P2 + Polyphosphate 50 -> 47 GTP C10H12N5O14P3 + Inorganic triphosphate in the cytosol. Polyphosphate utilization  GDP dependent, encoded by PP_5217.
- 47 ATP C10H12N5O13P3 + Inorganic triphosphate <-> 47 ADP C10H12N5O10P2 + Polyphosphate 50 in the cytosol. Polyphosphate kinase  PolyP synthesis, encoded by PP_5217.

Genes: PP_5217, PP_0538

Subsystem: Inorganic polyphosphates metabolism